Drug metabolism in Acinetobacter baumannii Naval 2
Subsystem of AGORA2 Acinetobacter baumannii Naval 2, a genome-scale metabolic model of Acinetobacter baumannii Naval 2, version 2.01. It holds 6 reactions and 2 genes.

1. Chloramphenicol Microbiota nitroreduction (CAP_NR)
   Chloramphenicol + H+ + NADPH <-> H2O + NADP+ + Nitrosochloramphenicol  (cytosol)
   Genes: 903922.3.2315.peg or 903922.3.3078.peg

2. Cytochrome Cbb3 oxidase (Ubiquinol), periplasmatic (CCOuqpp)
   4 H+ [cytosol] + 0.5 O2 [cytosol] + Ubiquinol-8 [cytosol] -> H2O [cytosol] + 4 H+ [periplasm] + Ubiquinone-8 [cytosol]

3. Clonazepam Microbiota nitroreduction (CZP_NR)
   Clonazepam + 3 H+ + 3 NADPH <-> 7-Aminoclonazepam + 2 H2O + 3 NADP+  (cytosol)
   Genes: 903922.3.2315.peg or 903922.3.3078.peg

4. H+/K+ Gastric/Non-Gastric P-ATPase And ABC ATPase, periplasmatic (HKtpp), EC 3.6.3.10, 3.6.3.12
   ATP [cytosol] + H2O [cytosol] + potassium [periplasm] -> ADP [cytosol] + H+ [periplasm] + potassium [cytosol] + phosphate [cytosol]

5. Nitrazepam Microbiota nitroreduction (NZP_NR)
   3 H+ + 3 NADPH + Nitrazepam, Benzalin, Neozepam <-> 7-Amino Nitrozepam + 2 H2O + 3 NADP+  (cytosol)
   Genes: 903922.3.2315.peg or 903922.3.3078.peg

6. NAD(P) transhydrogenase, periplasmatic (THD2pp), EC 1.6.1.1
   2 H+ [periplasm] + NADH [cytosol] + NADP+ [cytosol] -> 2 H+ [cytosol] + NAD+ [cytosol] + NADPH [cytosol]